Pathway: Pyrimidine metabolism - Acinetobacter baumannii AB031
KEGG pathway abaa00240
Organism: Acinetobacter baumannii AB031 (Prokaryotes > Bacteria > other Gammaproteobacteria > Acinetobacter)
The steps and any description are KEGG's general ones. This genome's genes are matched to them by orthology.
Class: Metabolism > Nucleotide metabolism

[Pyrimidine deoxyribonucleotide biosynthesis, UDP => dTTP (module M00938, complete in this genome)]
1. UDP => dUDP. dUDP + Thioredoxin disulfide + H2O <=> Thioredoxin + UDP (R02018, EC 1.17.4.1). Catalysed by ribonucleoside-diphosphate reductase alpha chain: IX88_05710; ribonucleoside-diphosphate reductase beta chain: IX88_05700.
2. dUDP <=> dUTP. ATP + dUDP <=> ADP + dUTP (R02331, EC 2.7.4.6). Catalysed by nucleoside-diphosphate kinase: IX88_04790.
3. dUTP => dUMP. dUTP + H2O <=> dUMP + Diphosphate (R02100, EC 3.6.1.23). Catalysed by dUTP diphosphatase: IX88_06405.
4. dUMP => dTMP. dUMP + 5,10-Methylenetetrahydrofolate <=> Dihydrofolate + dTMP (R02101, EC 2.1.1.45). Catalysed by thymidylate synthase: IX88_04590.
5. dTMP => dTDP. ATP + dTMP <=> ADP + dTDP (R02094, EC 2.7.4.9). Catalysed by dTMP kinase: IX88_15840.
6. dTDP <=> dTTP. ATP + dTDP <=> ADP + dTTP (R02093, EC 2.7.4.6). Catalysed by nucleoside-diphosphate kinase: IX88_04790.

[Pyrimidine ribonucleotide biosynthesis, UMP => UDP/UTP,CDP/CTP (module M00052, complete in this genome)]
1. UMP <=> UDP. ATP + UMP <=> ADP + UDP (R00158, EC 2.7.4.22). Catalysed by uridylate kinase: IX88_12095.
2. UDP <=> UTP. ATP + UDP <=> ADP + UTP (R00156, EC 2.7.4.6). Catalysed by nucleoside-diphosphate kinase: IX88_04790.
3. UTP => CTP. ATP + UTP + Ammonia <=> ADP + Orthophosphate + CTP (R00571, EC 6.3.4.2). Catalysed by CTP synthase: pyrG (IX88_11665). Alternatively: ATP + UTP + L-Glutamine + H2O <=> ADP + Orthophosphate + CTP + L-Glutamate (R00573, EC 6.3.4.2). Catalysed by CTP synthase: pyrG.
4. CTP <=> CDP. ATP + CDP <=> ADP + CTP (R00570, EC 2.7.4.6). Catalysed by nucleoside-diphosphate kinase: IX88_04790.

[Deoxyribonucleotide biosynthesis, ADP/GDP/CDP/UDP => dATP/dGTP/dCTP/dUTP (module M00053, complete in this genome)]
1. ADP => dADP. dADP + Thioredoxin disulfide + H2O <=> Thioredoxin + ADP (R02017, EC 1.17.4.1). Catalysed by ribonucleoside-diphosphate reductase alpha chain: IX88_05710; ribonucleoside-diphosphate reductase beta chain: IX88_05700.
2. dADP => dATP. ATP + dADP <=> ADP + dATP (R01137, EC 2.7.4.6). Catalysed by nucleoside-diphosphate kinase: IX88_04790.
3. New starting compound: GDP => dGDP. dGDP + Thioredoxin disulfide + H2O <=> GDP + Thioredoxin (R02019, EC 1.17.4.1). Catalysed by ribonucleoside-diphosphate reductase alpha chain: IX88_05710; ribonucleoside-diphosphate reductase beta chain: IX88_05700.
4. dGDP => dGTP. ATP + dGDP <=> ADP + dGTP (R01857, EC 2.7.4.6). Catalysed by nucleoside-diphosphate kinase: IX88_04790.
5. New starting compound: CDP => dCDP. dCDP + Thioredoxin disulfide + H2O <=> Thioredoxin + CDP (R02024, EC 1.17.4.1). Catalysed by ribonucleoside-diphosphate reductase alpha chain: IX88_05710; ribonucleoside-diphosphate reductase beta chain: IX88_05700.
6. dCDP <=> dCTP. ATP + dCDP <=> ADP + dCTP (R02326, EC 2.7.4.6). Catalysed by nucleoside-diphosphate kinase: IX88_04790.
7. New starting compound: UDP => dUDP. Reaction R02018 (IX88_05710, IX88_05700), as in step 1 of module M00938.
8. dUDP <=> dUTP. Reaction R02331 (IX88_04790), as in step 2 of module M00938.

[De novo pyrimidine biosynthesis, glutamine (+ PRPP) => UMP (module M00051, partly present)]
1. L-Glutamine => Carbamoyl phosphate. 2 ATP + L-Glutamine + HCO3- + H2O <=> 2 ADP + Orthophosphate + L-Glutamate + Carbamoyl phosphate (R00575, EC 6.3.5.5). Catalysed by carbamoyl-phosphate synthase large subunit: carB (IX88_16605); carbamoyl-phosphate synthase small subunit: IX88_16600.
2. Carbamoyl phosphate => N-Carbamoyl-L-aspartate. Carbamoyl phosphate + L-Aspartate <=> Orthophosphate + N-Carbamoyl-L-aspartate (R01397, EC 2.1.3.2). Catalysed by aspartate carbamoyltransferase catalytic subunit: IX88_08035.
3. N-Carbamoyl-L-aspartate <=> (S)-Dihydroorotate. (S)-Dihydroorotate + H2O <=> N-Carbamoyl-L-aspartate (R01993, EC 3.5.2.3). Catalysed by dihydroorotase: IX88_07370, IX88_08040.
4. (S)-Dihydroorotate <=> Orotate. (S)-Dihydroorotate + Quinone <=> Orotate + Hydroquinone (R01868, EC 1.3.5.2). Catalysed by dihydroorotate dehydrogenase: IX88_13935.
5. Orotate + 5-Phospho-alpha-D-ribose 1-diphosphate <=> Orotidine 5'-phosphate. Orotidine 5'-phosphate + Diphosphate <=> Orotate + 5-Phospho-alpha-D-ribose 1-diphosphate (R01870, EC 2.4.2.10). Catalysed by orotate phosphoribosyltransferase: pyrE (IX88_01485).
6. Orotidine 5'-phosphate => UMP. Orotidine 5'-phosphate <=> UMP + CO2 (R00965, EC 4.1.1.23). Catalysed by orotidine-5'-phosphate decarboxylase: IX88_09895.

[Further reactions]
  Uracil => (Z)-3-Ureidoacrylate peracid. Uracil + Reduced FMN + Oxygen <=> (Z)-3-Ureidoacrylate peracid + FMN (R09936, EC 1.14.99.46). Catalysed by flavin reductase: IX88_05640.
  3-Oxopropanoate => 3-Hydroxypropanoate. 3-Hydroxypropanoate + NADP+ <=> 3-Oxopropanoate + NADPH + H+ (R09289, EC 1.1.1.-). Catalysed by 3-hydroxy acid dehydrogenase / malonic semialdehyde reductase: IX88_15770.
  Uracil => UMP. UMP + Diphosphate <=> Uracil + 5-Phospho-alpha-D-ribose 1-diphosphate (R00966, EC 2.4.2.9). Catalysed by uracil phosphoribosyltransferase: upp (IX88_05805).
  UMP => Uridine. UMP + H2O <=> Uridine + Orthophosphate (R00963, EC 3.1.3.5). Catalysed by 5'-nucleotidase: IX88_10750; 5'/3'-nucleotidase: IX88_15360.
  Uridine <=> Uracil. Uridine + Orthophosphate <=> Uracil + alpha-D-Ribose 1-phosphate (R01876, EC 2.4.2.2). Catalysed by purine/pyrimidine-nucleoside phosphorylase: IX88_03910.
  dUMP => dUDP. ATP + dUMP <=> ADP + dUDP (R02098, EC 2.7.4.9). Catalysed by dTMP kinase: IX88_15840.
  dUMP => Deoxyuridine. dUMP + H2O <=> Deoxyuridine + Orthophosphate (R02102, EC 3.1.3.5). Catalysed by 5'-nucleotidase: IX88_10750; 5'/3'-nucleotidase: IX88_15360.
  dTMP => Thymidine. dTMP + H2O <=> Thymidine + Orthophosphate (R01569, EC 3.1.3.5). Catalysed by 5'-nucleotidase: IX88_10750; 5'/3'-nucleotidase: IX88_15360.
  Thymidine <=> Thymine + 2-Deoxy-D-ribose 1-phosphate. Thymidine + Orthophosphate <=> Thymine + 2-Deoxy-D-ribose 1-phosphate (R01570, EC 2.4.2.2). Catalysed by purine/pyrimidine-nucleoside phosphorylase: IX88_03910.
  dTTP => dTMP. dTTP + H2O <=> dTMP + Diphosphate (R11323, EC 3.6.1.9, 3.6.1.-). Catalysed by nucleoside triphosphate diphosphatase: IX88_05110; nucleoside triphosphate pyrophosphatase: IX88_17065.
  UTP => UMP. UTP + H2O <=> UMP + Diphosphate (R00662, EC 3.6.1.9, 3.6.1.-). Catalysed by nucleoside triphosphate diphosphatase: IX88_05110; nucleoside triphosphate pyrophosphatase: IX88_17065.
  CTP => CMP. CTP + H2O <=> CMP + Diphosphate (R00515, EC 3.6.1.9, 3.6.1.-). Catalysed by nucleoside triphosphate diphosphatase: IX88_05110; nucleoside triphosphate pyrophosphatase: IX88_17065.
  Cytosine <=> Cytidine. Cytidine + Orthophosphate <=> Cytosine + alpha-D-Ribose 1-phosphate (R02296, EC 2.4.2.2). Catalysed by purine/pyrimidine-nucleoside phosphorylase: IX88_03910.
  CMP => Cytidine. CMP + H2O <=> Cytidine + Orthophosphate (R00511, EC 3.1.3.5). Catalysed by 5'-nucleotidase: IX88_10750; 5'/3'-nucleotidase: IX88_15360.
  CMP <=> CDP. ATP + CMP <=> ADP + CDP (R00512, EC 2.7.4.25). Catalysed by CMP/dCMP kinase: IX88_09875.
  dCMP => Deoxycytidine. dCMP + H2O <=> Deoxycytidine + Orthophosphate (R01664, EC 3.1.3.5). Catalysed by 5'-nucleotidase: IX88_10750; 5'/3'-nucleotidase: IX88_15360.
  dCMP <=> dCDP. ATP + dCMP <=> ADP + dCDP (R01665, EC 2.7.4.25). Catalysed by CMP/dCMP kinase: IX88_09875.
  2'-Deoxy-5-hydroxymethylcytidine-5'-diphosphate => 2'-Deoxy-5-hydroxymethylcytidine-5'-triphosphate. 2'-Deoxy-5-hydroxymethylcytidine-5'-diphosphate + ATP <=> 2'-Deoxy-5-hydroxymethylcytidine-5'-triphosphate + ADP (R00139, EC 2.7.4.6). Catalysed by nucleoside-diphosphate kinase: IX88_04790.
  dCTP => dUTP. dCTP + H2O <=> dUTP + Ammonia (R02325, EC 3.5.4.13). Catalysed by dCTP deaminase: dcd (IX88_05915).
  3'-UMP => Uridine. 3'-UMP + H2O <=> Uridine + Orthophosphate (R01877, EC 3.1.3.6). Catalysed by 5'/3'-nucleotidase: IX88_15360.
  3'-CMP => Cytidine. 3'-CMP + H2O <=> Cytidine + Orthophosphate (R02370, EC 3.1.3.6). Catalysed by 5'/3'-nucleotidase: IX88_15360.

[Modules complete in this genome]
  Pyrimidine ribonucleotide biosynthesis, UMP => UDP/UTP,CDP/CTP (M00052)
  Deoxyribonucleotide biosynthesis, ADP/GDP/CDP/UDP => dATP/dGTP/dCTP/dUTP (M00053)
  Pyrimidine deoxyribonucleotide biosynthesis, UDP => dTTP (M00938)
